One subsystem of BL7 (wtscott31/megasphaera-mjr8396c-gem), a genome-scale metabolic model of an organism or community that the file does not name: 24 reactions and 3 genes.

- H2O + NADP + 2,5-Dioxopentanoate ⇌ 2 H+ + NADPH + 2-Oxoglutarate in the cytosol. 2,5-dioxopentanoate:NADP+ 5-oxidoreductase (EC 1.2.1.3), encoded by APHX01000023_1_130 or APHX01000023_1_75.
- H2O + NAD + Acetaldehyde → 2 H+ + NADH + Acetate in the cytosol. Acetaldehyde:NAD+ oxidoreductase (EC 1.2.1.3), encoded by APHX01000023_1_130 or APHX01000023_1_75.
- 2 H+ + NADH + beta-Alanine ⇌ H2O + NAD + 3-Aminopropanal in the cytosol. 3-aminopropanal:NAD+ oxidoreductase (EC 1.2.1.3), encoded by APHX01000023_1_130 or APHX01000023_1_75.
- H2O + NAD + D-Glyceraldehyde → 2 H+ + NADH + Glycerate in the cytosol. D-Glyceraldehyde:NAD+ oxidoreductase (EC 1.2.1.3), encoded by APHX01000023_1_130 or APHX01000023_1_75.
- H2O + NADP + 4-Aminobutanal → 2 H+ + NADPH + GABA in the cytosol. 4-Aminobutyraldehyde:NAD+ oxidoreductase (EC 1.2.1.3), encoded by APHX01000023_1_130 or APHX01000023_1_75.
- H2O + NAD + 4-Aminobutanal → 2 H+ + NADH + GABA in the cytosol. 4-aminobutanal:NAD+ 1-oxidoreductase (EC 1.2.1.3), encoded by APHX01000023_1_130 or APHX01000023_1_75.
- H2O + NAD + Indoleacetaldehyde ⇌ 2 H+ + NADH + Indoleacetate in the cytosol. Indole-3-acetaldehyde:NAD+ oxidoreductase (EC 1.2.1.3), encoded by APHX01000023_1_130 or APHX01000023_1_75.
- H2O + NAD + 2-Propyn-1-al ⇌ 2 H+ + NADH + Propynoate in the cytosol. 2-Propyn-1-al:NAD+ oxidoreductase (EC 1.2.1.3), encoded by APHX01000023_1_130 or APHX01000023_1_75.
- 2 H2O + NAD + Glucurone → 3 H+ + NADH + D-Glucarate in the cytosol. D-Glucuronolactone:NAD+ oxidoreductase (EC 1.2.1.3), encoded by APHX01000023_1_130 or APHX01000023_1_75.
- H2O + NAD + 4-Trimethylammoniobutanal ⇌ 2 H+ + NADH + gamma-butyrobetaine in the cytosol. 4-Trimethylammoniobutanal:NAD+ 1-oxidoreductase (EC 1.2.1.3), encoded by APHX01000023_1_130 or APHX01000023_1_75.
- H2O + NAD + Protocatechuatealdehyde ⇌ 2 H+ + NADH + Homoprotocatechuate in the cytosol. 3,4-Dihydroxyphenylacetaldehyde:NAD+ oxidoreductase (EC 1.2.1.3), encoded by APHX01000023_1_130 or APHX01000023_1_75.
- H2O + NAD + 3-Oxo-2-methylpropanoate ⇌ 2 H+ + NADH + Methylmalonate in the cytosol. (S)-Methylmalonate semialdehyde:NAD+ oxidoreductase (EC 1.2.1.3), encoded by APHX01000023_1_130 or APHX01000023_1_75.
- H2O + NAD + Imidazole acetaldehyde ⇌ 2 H+ + NADH + 4-Imidazoleacetate in the cytosol. Imidazole acetaldehyde:NAD+ oxidoreductase (EC 1.2.1.3), encoded by APHX01000023_1_130 or APHX01000023_1_75.
- H2O + NAD + 3alpha,7alpha-Dihydroxy-5beta-cholestan-26-al ⇌ 2 H+ + NADH + 3alpha,7alpha-Dihydroxy-5beta-cholestanate in the cytosol. 3alpha,7alpha-Dihydroxy-5beta-cholestan-26-al:NAD+ oxidoreductase (EC 1.2.1.3), encoded by APHX01000023_1_130 or APHX01000023_1_75.
- H2O + NAD + 3,4-Dihydroxymandelaldehyde ⇌ 2 H+ + NADH + Dihydroxymandelic acid in the cytosol. 3,4-Dihydroxymandelaldehyde:NAD+ oxidoreductase (EC 1.2.1.3), encoded by APHX01000023_1_130 or APHX01000023_1_75.
- H2O + NAD + 3-Methoxy-4-hydroxyphenylglycolaldehyde ⇌ 2 H+ + NADH + Vanillylmandelic acid in the cytosol. 3-Methoxy-4-hydroxyphenylglycolaldehyde:NAD+ oxidoreductase (EC 1.2.1.3), encoded by APHX01000023_1_130 or APHX01000023_1_75.
- H2O + NAD + 5-Hydroxyindoleacetaldehyde ⇌ 2 H+ + NADH + 5-Hydroxyindoleacetate in the cytosol. 5-Hydroxyindoleacetaldehyde:NAD+ oxidoreductase (EC 1.2.1.3), encoded by APHX01000023_1_130 or APHX01000023_1_75.
- H2O + NAD + N4-Acetylaminobutanal ⇌ 2 H+ + NADH + 4-Acetamidobutanoate in the cytosol. N4-Acetylaminobutanal:NAD+ oxidoreductase (EC 1.2.1.3), encoded by APHX01000023_1_130 or APHX01000023_1_75.
- H2O + NAD + 2-Chloroethanal ⇌ 2 H+ + NADH + Chloroacetic acid in the cytosol. Chloroacetaldehyde:NAD+ oxidoreductase (EC 1.2.1.3), encoded by APHX01000023_1_130 or APHX01000023_1_75.
- Pyruvate + Taurine ⇌ L-Alanine + Sulfoacetaldehyde in the cytosol. taurine:pyruvate aminotransferase (EC 2.6.1.77), encoded by APHX01000052_1_11.
- H2O + NAD + Perillaldehyde ⇌ 2 H+ + NADH + Perillic acid in the cytosol. Aldehyde:NAD+ oxidoreductase (EC 1.2.1.3), encoded by APHX01000023_1_130 or APHX01000023_1_75.
- H2O + NAD + octanal ⇌ 2 H+ + NADH + octanoate in the cytosol. 1-octanal dehydrogenase (NAD+) (EC 1.2.1.3), encoded by APHX01000023_1_130 or APHX01000023_1_75.
- H2O + NAD + 1-Octanal ⇌ 2 H+ + NADH + octanoate in the cytosol. fatty aldehyde dehydrogenase (EC 1.2.1.3), encoded by APHX01000023_1_130 or APHX01000023_1_75.
- H2O + NAD + 3-Butyn-1-al ⇌ 2 H+ + NADH + 3-Butynoate in the cytosol. 3-Butyn-1-al:NAD+ oxidoreductase (EC 1.2.1.3), encoded by APHX01000023_1_130 or APHX01000023_1_75.

Subsystem: hypotaurine degradation